Biotin metabolism in Frankia alni (strain ACN14a)
Subsystem of Path2Models BMID000000141887, a genome-scale metabolic model of Frankia alni (strain ACN14a). It holds 14 reactions and 19 genes.
The model assigns no subsystems; reactions are grouped by the KEGG pathway of their KEGG reaction, so a group may be only a fragment of its pathway. Arrows are two-way because the pipeline did not curate directions.

- H(+) + AMP + Holo-[carboxylase] <=> biotinyl-5'-AMP + Apo-[carboxylase] in the intracellular. Biotinyl-5'-AMP:apo-[carboxylase] ligase (AMP-forming) (EC 6.3.4.10, 6.3.4.11, 6.3.4.15, 6.3.4.9), encoded by FRAAL1213.
- H(+) + ATP + biotin <=> diphosphate(3-) + biotinyl-5'-AMP in the intracellular. biotin:CoA ligase (AMP-forming) (EC 6.2.1.11, 6.3.4.10, 6.3.4.11, 6.3.4.15, 6.3.4.9), encoded by FRAAL1213.
- diphosphate(3-) + AMP + pimeloyl-CoA(5-) <=> CoA + pimelate(2-) + ATP in the intracellular. 6-Carboxyhyxanoate:CoA ligase (AMP-forming) (EC 6.2.1.14), encoded by MetaCyc_GJ82_5898_MONOMER.
- 2 H(+) + dethiobiotin(1-) + 2 S-adenosyl-L-methionine + 2 e(-) + a sulfur acceptor <=> biotin + 2 5'-deoxyadenosine + 2 L-methionine zwitterion in the intracellular. dethiobiotin:sulfur sulfurtransferase (EC 2.8.1.6), encoded by FRAAL6003.
- 3 H(+) + dethiobiotin(1-) + ADP + phosphate <=> 7,8-diaminononanoate cation + CO(2) + ATP in the intracellular. 7,8-Diaminononanoate:carbon-dioxide cyclo-ligase (EC 6.3.3.3), encoded by FRAAL6002 or MetaCyc_GJ82_2843_MONOMER or MetaCyc_GJ82_5899_MONOMER.
- H(+) + L-alanine zwitterion + pimeloyl-CoA(5-) <=> 8-amino-7-oxononanoic acid zwitterion + CoA + CO(2) in the intracellular. 6-Carboxyhexanoyl-CoA:L-alanine C-carboxyhexanoyltransferase (decarboxylating) (EC 2.3.1.47), encoded by FRAAL6001 or MetaCyc_GJ82_5898_MONOMER.
- 8-amino-7-oxononanoic acid zwitterion + S-adenosyl-L-methionine <=> 7,8-diaminononanoate cation + S-adenosyl-4-methylthio-2-oxobutanoate in the intracellular. S-Adenosyl-L-methionine:8-amino-7-oxononanoate aminotransferase (EC 2.6.1.62), encoded by FRAAL2296 or MetaCyc_GJ82_2262_MONOMER.
- 8-amino-7-oxononanoic acid zwitterion + CO(2) + holo-[acyl-carrier protein] <=> Pimelyl-[acyl-carrier protein] + L-alanine zwitterion in the intracellular. RXN-11484.c (EC 2.3.1.47), encoded by FRAAL6001.
- CO(2) + holo-[acyl-carrier protein] + 3-Ketopimeloyl-[acp] methyl ester <=> carboxyacetyl-[acyl-carrier protein] + Glutaryl-[acp] methyl ester in the intracellular. glutaryl-[acp]-methyl-ester:malonyl-[acyl-carrier protein] C-acyltransferase (decarboxylating) (EC 2.3.1.179, 2.3.1.41), encoded by FRAAL3652 or FRAAL5671.
- H(+) + NADPH + Enoylglutaryl-[acp] methyl ester <=> NADP(+) + Glutaryl-[acp] methyl ester in the intracellular. glutaryl-[acp]-methyl-ester:NADP+ oxidoreductase (EC 1.3.1.10), encoded by FRAAL4522.
- H(+) + NADPH + 3-Ketoglutaryl-[acp] methyl ester <=> NADP(+) + 3-Hydroxyglutaryl-[acp] methyl ester in the intracellular. 3-hydroxyglutaryl-[acp]-methyl-ester:NADP+ oxidoreductase (EC 1.1.1.100), encoded by FRAAL3362 or FRAAL3528 or FRAAL3618 or FRAAL4385 or FRAAL4518 or FRAAL5468 or FRAAL5558.
- H(+) + NADPH + 3-Ketopimeloyl-[acp] methyl ester <=> NADP(+) + 3-Hydroxypimeloyl-[acp] methyl ester in the intracellular. 3-hydroxypimeloyl-[acp]-methyl-ester:NADP+ oxidoreductase (EC 1.1.1.100), encoded by FRAAL3362 or FRAAL3528 or FRAAL3618 or FRAAL4385 or FRAAL4518 or FRAAL5468 or FRAAL5558.
- H(+) + NADPH + Enoylpimeloyl-[acp] methyl ester <=> Pimelyl-[acyl-carrier protein] methyl ester + NADP(+) in the intracellular. pimelyl-[acyl-carrier protein]-methyl-ester:NADP+ oxidoreductase (EC 1.3.1.10), encoded by FRAAL4522.
- CO(2) + holo-[acyl-carrier protein] + 3-Ketoglutaryl-[acp] methyl ester <=> carboxyacetyl-[acyl-carrier protein] + Malonyl-[acp] methyl ester in the intracellular. malonyl-[acyl-carrier protein]-methyl-ester:malonyl-[acyl-carrier protein] C-acyltransferase (EC 2.3.1.179, 2.3.1.41), encoded by FRAAL3652 or FRAAL5671.